Pyrimidine synthesis in Streptococcus pneumoniae GA41277
Subsystem of AGORA2 Streptococcus pneumoniae GA41277, a genome-scale metabolic model of Streptococcus pneumoniae GA41277, version 2.01. It holds 22 reactions and 15 genes.

reaction | equation | compartment | EC | gene rule | PMID
Carbamoyl-Phosphate Synthase (Glutamine-Hydrolysing) | 2 ATP + L-glutamine + H2O + Bicarbonate -> 2 ADP + Carbamoyl phosphate + L-glutamate + 2 H+ + phosphate | cytosol | 6.3.5.5 | 760808.3.1244_1.peg or 760808.3.1245_4.peg | -
aspartate carbamoyltransferase | L-aspartate + Carbamoyl phosphate -> N-Carbamoyl-L-aspartate + H+ + phosphate | cytosol | 2.1.3.2 | 760808.3.1246_5.peg | -
Dihydroorotase | (S)-dihydroorotate + H2O <-> N-Carbamoyl-L-aspartate + H+ | cytosol | 3.5.2.3 | 760808.3.1136_6.peg | -
CTP Synthase (Glutamine) | ATP + L-glutamine + H2O + UTP -> ADP + CTP + L-glutamate + 2 H+ + phosphate | cytosol | 6.3.4.2 | 760808.3.475_19.peg | -
Fumarate dependent DHORD | (S)-dihydroorotate + Fumarate -> Orotate + Succinate | cytosol | 1.3.98.1 | 760808.3.729_9.peg | -
Orotidine-5-phosphate pyrophosphate phosphoribosyltransferase | Orotate + 5-Phospho-alpha-D-ribose 1-diphosphate -> Orotidine 5-phosphate + Diphosphate | cytosol | 2.4.2.10 | 760808.3.668_13.peg | -
Orotidine-5-Phosphate Decarboxylase | H+ + Orotidine 5-phosphate -> CO2 + UMP | cytosol | 4.1.1.23 | 760808.3.667_14.peg | -
Uridine Kinase (ATP:Uridine) | ATP + Uridine -> ADP + H+ + UMP | cytosol | 2.7.1.213, 2.7.1.48 | SPAR67_RS09340 | -
cytidine kinase (dCTP:Cytidine) | Cytidine + dCTP -> CMP + dCDP + H+ | cytosol | 2.7.1.48 | SPAR67_RS09340 | -
cytidine kinase (dUTP:Cytidine) | Cytidine + dUTP -> CMP + dUDP + H+ | cytosol | 2.7.1.48 | SPAR67_RS09340 | -
cytidine kinase (dATP:Cytidine) | Cytidine + dATP -> CMP + dADP + H+ | cytosol | 2.7.1.48 | SPAR67_RS09340 | -
cytidine kinase (dGTP:Cytidine) | Cytidine + dGTP -> CMP + dGDP + H+ | cytosol | 2.7.1.48 | SPAR67_RS09340 | -
cytidine kinase (dTTP:Cytidine) | Cytidine + dTTP -> CMP + dTDP + H+ | cytosol | 2.7.1.48 | SPAR67_RS09340 | -
uridine kinase (GTP:Uridine) | GTP + Uridine -> GDP + H+ + UMP | cytosol | 2.7.1.48 | SPAR67_RS09340 | -
uridine kinase (ITP:Uridine) | ITP(3-) + Uridine -> H+ + IDP(3-) + UMP | cytosol | 2.7.1.48 | SPAR67_RS09340 | -
uridine kinase (UTP:Uridine) | Uridine + UTP -> H+ + UDP + UMP | cytosol | 2.7.1.48 | SPAR67_RS09340 | -
uridine kinase (dCTP:Uridine) | dCTP + Uridine -> dCDP + H+ + UMP | cytosol | 2.7.1.48 | SPAR67_RS09340 | -
uridine kinase (dUTP:Uridine) | dUTP + Uridine -> dUDP + H+ + UMP | cytosol | 2.7.1.48 | SPAR67_RS09340 | -
uridine kinase (dATP:Uridine) | dATP + Uridine -> dADP + H+ + UMP | cytosol | 2.7.1.48 | SPAR67_RS09340 | -
uridine kinase (dGTP:Uridine) | dGTP + Uridine -> dGDP + H+ + UMP | cytosol | 2.7.1.48 | SPAR67_RS09340 | -
uridine kinase (dTTP:Uridine) | dTTP + Uridine -> dTDP + H+ + UMP | cytosol | 2.7.1.48 | SPAR67_RS09340 | -
yUMP synthetase | alpha-D-Ribose 5-phosphate + uracil <-> H2O + Pseudouridine 5-phosphate | cytosol | 4.2.1.70 | (SPAR67_RS09350 and SPAR67_RS11325) or (SPAR67_RS08090 and unknown genes and (SPAR67_RS06910 or SPAR67_RS05280) and SPAR67_RS12675 and unknown gene) | -

Genes: 760808.3.1246_5.peg, 760808.3.1244_1.peg, 760808.3.1245_4.peg, 760808.3.475_19.peg, 760808.3.729_9.peg, 760808.3.1136_6.peg, 760808.3.667_14.peg, 760808.3.668_13.peg, SPAR67_RS09340, SPAR67_RS09350, SPAR67_RS11325, SPAR67_RS08090, SPAR67_RS06910, SPAR67_RS05280, SPAR67_RS12675